Glycerophospholipid metabolism in Escherichia coli MS 145 7 (part 2 of 2)
Subsystem of AGORA2 Escherichia coli MS 145 7, a genome-scale metabolic model of Escherichia coli MS 145 7, version 2.01. It holds 204 reactions and 74 genes.

- Glycerol 3-phosphate + proton + fa1coa,Iso-C14:0 CoA Isotetradecanoyl-CoA → 1-isotetradecanoyl-sn-glycerol 3-phosphate (12-methyl-tridecanoyl, iso-C14) + Coenzyme A in the cytosol. isotetradecanoyl-glycerol-3-phosphate O-acyltransferase (EC 2.3.1.15), encoded by (WP_001272796.1 or HMPREF9348_RS11010) or (HMPREF9348_RS07765 and HMPREF9348_RS20915). MetaNetX MNXR28664.
- 1-isotetradecanoyl-sn-glycerol 3-phosphate (12-methyl-tridecanoyl, iso-C14) + fa1coa,Iso-C14:0 CoA Isotetradecanoyl-CoA → Coenzyme A + proton + 1,2-diisotetradecanoyl-sn-glycerol 3-phosphate (12-methyl-tridecanoyl, iso-C14) in the cytosol. isotetradecanoyl-1-acylglycerol-3-phosphate O-acyltransferase (EC 2.3.1.51), encoded by WP_000965712.1 or HMPREF9348_RS21095. MetaNetX MNXR28673.
- CTP + proton + 1,2-diisotetradecanoyl-sn-glycerol 3-phosphate (12-methyl-tridecanoyl, iso-C14) → CDP-1,2-diisotetradecanoylglycerol (12-methyl-tridecanoyl, iso-C14) + Diphosphate in the cytosol. isotetradecanoyl-phosphatidate cytidylyltransferase (EC 2.7.7.41), encoded by WP_000922446.1 or HMPREF9348_RS08745 or HMPREF9348_RS05340. MetaNetX MNXR80503.
- CDP-1,2-diisotetradecanoylglycerol (12-methyl-tridecanoyl, iso-C14) + Glycerol 3-phosphate → CMP + proton + Phosphatidylglycerophosphate (12-methyltridecanoyl, iso-C14) in the cytosol. isotetradecanoyl-CDPdiacylglycerolsn-glycerol-3-phosphate 3-phosphatidyltransferase (EC 2.7.8.5), encoded by WP_001160188.1 or HMPREF9348_RS05345 or HMPREF9348_RS10430. MetaNetX MNXR28718.
- Water + Phosphatidylglycerophosphate (12-methyltridecanoyl, iso-C14) → Phosphatidylglycerol (12-methyltridecanoyl, iso-C14) + hydrogenphosphate in the cytosol. isotetradecanoyl-Phosphatidylglycerophosphate phosphohydrolase (EC 3.1.3.27), encoded by (WP_000154044.1 or HMPREF9348_RS15360) or (WP_001256538.1 or HMPREF9348_RS22600). MetaNetX MNXR28724.
- CDP-1,2-diisotetradecanoylglycerol (12-methyl-tridecanoyl, iso-C14) + L-serine → CMP + proton + Phosphatidylserine (12-methyl-tridecanoyl, iso-C14) in the cytosol. isotetradecanoyl-CDPdiacylglycerol-serine O-phosphatidyltransferase (EC 2.7.8.8), encoded by HMPREF9348_RS17630. MetaNetX MNXR28685.
- proton + Phosphatidylserine (12-methyl-tridecanoyl, iso-C14) → Carbon dioxide + Phosphatidylethanolamine (12-methyl-tridecanoyl, iso-C14) in the cytosol. isotetradecanoyl-phosphatidylserine decarboxylase (EC 4.1.1.65), encoded by HMPREF9348_RS06030. MetaNetX MNXR28691.
- Glycerol 3-phosphate + proton + fa3coa,Iso-C15:0 CoA Isopentadecanoyl-CoA → 1-isopentadecanoyl-sn-glycerol 3-phosphate (13-methyl-tetradecanoyl, iso-C15) + Coenzyme A in the cytosol. isopentadecanoyl-glycerol-3-phosphate O-acyltransferase (EC 2.3.1.15), encoded by (HMPREF9348_RS11010 or WP_001272796.1) or (HMPREF9348_RS20915 and HMPREF9348_RS07765). MetaNetX MNXR28665.
- 1-isopentadecanoyl-sn-glycerol 3-phosphate (13-methyl-tetradecanoyl, iso-C15) + fa3coa,Iso-C15:0 CoA Isopentadecanoyl-CoA → Coenzyme A + proton + 1,2-diisopentadecanoyl-sn-glycerol 3-phosphate (13-methyl-tetradecanoyl, iso-C15) in the cytosol. isopentadecanoyl-1-acylglycerol-3-phosphate O-acyltransferase (EC 2.3.1.51), encoded by HMPREF9348_RS21095 or WP_000965712.1. MetaNetX MNXR28674.
- CTP + proton + 1,2-diisopentadecanoyl-sn-glycerol 3-phosphate (13-methyl-tetradecanoyl, iso-C15) → CDP-1,2-diisopentadecanoylglycerol (13-methyl-tetradecanoyl, iso-C15) + Diphosphate in the cytosol. isopentadecanoyl-phosphatidate cytidylyltransferase (EC 2.7.7.41), encoded by WP_000922446.1 or HMPREF9348_RS05340 or HMPREF9348_RS08745. MetaNetX MNXR80504.
- CDP-1,2-diisopentadecanoylglycerol (13-methyl-tetradecanoyl, iso-C15) + Glycerol 3-phosphate → CMP + proton + Phosphatidylglycerophosphate (13-methyltetradecanoyl, iso-C15) in the cytosol. isopentadecanoyl-CDPdiacylglycerolsn-glycerol-3-phosphate 3-phosphatidyltransferase (EC 2.7.8.5), encoded by HMPREF9348_RS10430 or HMPREF9348_RS05345 or WP_001160188.1. MetaNetX MNXR28719.
- Water + Phosphatidylglycerophosphate (13-methyltetradecanoyl, iso-C15) → Phosphatidylglycerol (13-methyltetradecanoyl, iso-C15) + hydrogenphosphate in the cytosol. isopentadecanoyl-Phosphatidylglycerophosphate phosphohydrolase (EC 3.1.3.27), encoded by (HMPREF9348_RS15360 or WP_000154044.1) or (HMPREF9348_RS22600 or WP_001256538.1). MetaNetX MNXR28725.
- CDP-1,2-diisopentadecanoylglycerol (13-methyl-tetradecanoyl, iso-C15) + L-serine → CMP + proton + Phosphatidylserine (13-methyl-tetradecanoyl, iso-C15) in the cytosol. isopentadecanoyl-CDPdiacylglycerol-serine O-phosphatidyltransferase (EC 2.7.8.8), encoded by HMPREF9348_RS17630. MetaNetX MNXR28686.
- proton + Phosphatidylserine (13-methyl-tetradecanoyl, iso-C15) → Carbon dioxide + Phosphatidylethanolamine (13-methyl-tetradecanoyl, iso-C15) in the cytosol. isopentadecanoyl-phosphatidylserine decarboxylase (EC 4.1.1.65), encoded by HMPREF9348_RS06030. MetaNetX MNXR28692.
- Glycerol 3-phosphate + proton + fa6coa,Iso-C16:0 CoA Isohexadecanoyl-CoA → 1-isohexadecanoyl-sn-glycerol 3-phosphate (14-methyl-pentadecanoyl, iso-C16) + Coenzyme A in the cytosol. isohexadecanoyl-glycerol-3-phosphate O-acyltransferase (EC 2.3.1.15), encoded by (HMPREF9348_RS11010 or WP_001272796.1) or (HMPREF9348_RS20915 and HMPREF9348_RS07765). MetaNetX MNXR28667.
- 1-isohexadecanoyl-sn-glycerol 3-phosphate (14-methyl-pentadecanoyl, iso-C16) + fa6coa,Iso-C16:0 CoA Isohexadecanoyl-CoA → Coenzyme A + proton + 1,2-diisohexadecanoyl-sn-glycerol 3-phosphate (14-methyl-pentadecanoyl, iso-C16) in the cytosol. isohexadecanoyl-1-acylglycerol-3-phosphate O-acyltransferase (EC 2.3.1.51), encoded by HMPREF9348_RS21095 or WP_000965712.1. MetaNetX MNXR28676.
- CTP + proton + 1,2-diisohexadecanoyl-sn-glycerol 3-phosphate (14-methyl-pentadecanoyl, iso-C16) → CDP-1,2-diisohexadecanoylglycerol (14-methyl-pentadecanoyl, iso-C16) + Diphosphate in the cytosol. isohexadecanoyl-phosphatidate cytidylyltransferase (EC 2.7.7.41), encoded by HMPREF9348_RS08745 or HMPREF9348_RS05340 or WP_000922446.1. MetaNetX MNXR80506.
- CDP-1,2-diisohexadecanoylglycerol (14-methyl-pentadecanoyl, iso-C16) + Glycerol 3-phosphate → CMP + proton + Phosphatidylglycerophosphate (14-methylpentadecanoyl, iso-C16) in the cytosol. isohexadecanoyl-CDPdiacylglycerolsn-glycerol-3-phosphate 3-phosphatidyltransferase (EC 2.7.8.5), encoded by HMPREF9348_RS10430 or HMPREF9348_RS05345 or WP_001160188.1. MetaNetX MNXR28721.
- Water + Phosphatidylglycerophosphate (14-methylpentadecanoyl, iso-C16) → Phosphatidylglycerol (14-methylpentadecanoyl, iso-C16) + hydrogenphosphate in the cytosol. isohexadecanoyl-Phosphatidylglycerophosphate phosphohydrolase (EC 3.1.3.27), encoded by (HMPREF9348_RS15360 or WP_000154044.1) or (WP_001256538.1 or HMPREF9348_RS22600). MetaNetX MNXR28727.
- CDP-1,2-diisohexadecanoylglycerol (14-methyl-pentadecanoyl, iso-C16) + L-serine → CMP + proton + Phosphatidylserine (14-methyl-pentadecanoyl, iso-C16) in the cytosol. isohexadecanoyl-CDPdiacylglycerol-serine O-phosphatidyltransferase (EC 2.7.8.8), encoded by HMPREF9348_RS17630. MetaNetX MNXR28688.
- proton + Phosphatidylserine (14-methyl-pentadecanoyl, iso-C16) → Carbon dioxide + Phosphatidylethanolamine (14-methyl-pentadecanoyl, iso-C16) in the cytosol. isohexadecanoyl-phosphatidylserine decarboxylase (EC 4.1.1.65), encoded by HMPREF9348_RS06030. MetaNetX MNXR28694.
- Glycerol 3-phosphate + fa11coa, Iso-C17:0 CoA Isoheptadecanoyl-CoA → 1-isoheptadecanoyl-sn-glycerol 3-phosphate (15-methyl-hexadecanoyl, iso-C17) + Coenzyme A in the cytosol. isoheptadecanoyl-glycerol-3-phosphate O-acyltransferase (EC 2.3.1.15), encoded by (HMPREF9348_RS11010 or WP_001272796.1) or (HMPREF9348_RS20915 and HMPREF9348_RS07765). MetaNetX MNXR28662.
- 1-isoheptadecanoyl-sn-glycerol 3-phosphate (15-methyl-hexadecanoyl, iso-C17) + fa11coa, Iso-C17:0 CoA Isoheptadecanoyl-CoA → Coenzyme A + 1,2-diisoheptadecanoyl-sn-glycerol 3-phosphate (15-methyl-hexadecanoyl, iso-C17) in the cytosol. isoheptadecanoyl-1-acylglycerol-3-phosphate O-acyltransferase (EC 2.3.1.51), encoded by WP_000965712.1 or HMPREF9348_RS21095. MetaNetX MNXR28672.
- CTP + proton + 1,2-diisoheptadecanoyl-sn-glycerol 3-phosphate (15-methyl-hexadecanoyl, iso-C17) → CDP-1,2-diisoheptadecanoylglycerol (15-methyl-hexadecanoyl, iso-C17) + Diphosphate in the cytosol. isoheptadecanoyl-phosphatidate cytidylyltransferase (EC 2.7.7.41), encoded by HMPREF9348_RS05340 or HMPREF9348_RS08745 or WP_000922446.1. MetaNetX MNXR80501.
- CDP-1,2-diisoheptadecanoylglycerol (15-methyl-hexadecanoyl, iso-C17) + Glycerol 3-phosphate → CMP + proton + Phosphatidylglycerophosphate (15-methyl-hexadecanoyl, iso-C17) in the cytosol. isoheptadecanoyl-CDPdiacylglycerolsn-glycerol-3-phosphate 3-phosphatidyltransferase (EC 2.7.8.5), encoded by HMPREF9348_RS05345 or WP_001160188.1 or HMPREF9348_RS10430. MetaNetX MNXR28716.
- Water + Phosphatidylglycerophosphate (15-methyl-hexadecanoyl, iso-C17) → Phosphatidylglycerol (15-methyl-hexadecanoyl, iso-C17) + hydrogenphosphate in the cytosol. isoheptadecanoyl-Phosphatidylglycerophosphate phosphohydrolase (EC 3.1.3.27), encoded by (HMPREF9348_RS15360 or WP_000154044.1) or (WP_001256538.1 or HMPREF9348_RS22600). MetaNetX MNXR28722.
- CDP-1,2-diisoheptadecanoylglycerol (15-methyl-hexadecanoyl, iso-C17) + L-serine → CMP + proton + Phosphatidylserine (15-methyl-hexadecanoyl, iso-C17) in the cytosol. isoheptadecanoyl-CDPdiacylglycerol-serine O-phosphatidyltransferase (EC 2.7.8.8), encoded by HMPREF9348_RS17630. MetaNetX MNXR28683.
- proton + Phosphatidylserine (15-methyl-hexadecanoyl, iso-C17) → Carbon dioxide + Phosphatidylethanolamine (15-methyl-hexadecanoyl, iso-C17) in the cytosol. isoheptadecanoyl-phosphatidylserine decarboxylase (EC 4.1.1.65), encoded by HMPREF9348_RS06030. MetaNetX MNXR28689.
- Glycerol 3-phosphate + Nicotinamide adenine dinucleotide ⇌ Dihydroxyacetone phosphate + proton + Nicotinamide adenine dinucleotide - reduced in the cytosol. Glycerol-3-Phosphate Dehydrogenase (NAD) (EC 1.1.1.94), encoded by HMPREF9348_RS03870 or HMPREF9348_RS03870. MetaNetX MNXR2438.
- Dihydroxyacetone phosphate + Water → glycerone + hydrogenphosphate in the cytosol. Alkaline Phosphatase (EC 3.1.3.1), encoded by (WP_001297128.1 or HMPREF9348_RS15190) or WP_000985552.1. MetaNetX MNXR662.
- Acyl coenzyme A + Dihydroxyacetone phosphate ⇌ 1-acylglycerone 3-phosphate(2-) + Coenzyme A + proton in the cytosol. Acyl-CoA:glycerone-phosphate O-acyltransferase, encoded by WP_001122789.1 or HMPREF9348_RS11180.
- Glycerol 3-phosphate + Nicotinamide adenine dinucleotide phosphate → Dihydroxyacetone phosphate + proton + Nicotinamide adenine dinucleotide phosphate - reduced in the cytosol. glycerol-3-phosphate dehydrogenase (NADP) (EC 1.1.1.94), encoded by HMPREF9348_RS03870 or HMPREF9348_RS03870. Rhea 11099; KEGG R00844; MetaNetX MNXR99877.
- Glycerol 3-phosphate + Ubiquinone-8 → Dihydroxyacetone phosphate + Ubiquinol-8 in the cytosol. glycerol-3-phosphate dehydrogenase (ubiquinone-8) (EC 1.1.99.5), encoded by WP_000448139.1. MetaNetX MNXR69074.
- Glycerol 3-phosphate + Menaquinone 8 → Dihydroxyacetone phosphate + Menaquinol 8 in the cytosol. glycerol-3-phosphate dehydrogenase (menaquinone-8) (EC 1.1.99.5), encoded by HMPREF9348_RS16055 or ((WP_001209921.1 or HMPREF9348_RS23145) and (HMPREF9348_RS23150 or WP_000857257.1)). MetaNetX MNXR26706.
- 2-Demethylmenaquinone 8 + Glycerol 3-phosphate → 2-Demethylmenaquinol 8 + Dihydroxyacetone phosphate in the cytosol. glycerol-3-phosphate dehydrogenase (demethylmenaquinone-8) (EC 1.1.99.5), encoded by HMPREF9348_RS16055 or ((HMPREF9348_RS23150 or WP_000857257.1) and (HMPREF9348_RS23145 or WP_001209921.1)). MetaNetX MNXR69075.
- Flavin adenine dinucleotide oxidized + Glycerol 3-phosphate → Dihydroxyacetone phosphate + Flavin adenine dinucleotide reduced in the cytosol. glycerol 3 phosphate dehydrogenase FAD irreversible, encoded by (WP_001209921.1 or HMPREF9348_RS23145) or HMPREF9348_RS16055 or (WP_000857257.1 or HMPREF9348_RS23150) or WP_000448139.1.
- Glycerol + Nicotinamide adenine dinucleotide phosphate ⇌ D-Glyceraldehyde + proton + Nicotinamide adenine dinucleotide phosphate - reduced in the cytosol. Glycerol:NADP+ Oxidoreductase (EC 1.1.1.72), encoded by WP_001058807.1.
- CDP-1,2-ditetradecanoylglycerol + L-serine → CMP + proton + phosphatidylserine (ditetradecanoyl, n-C14:0) in the cytosol. Phosphatidylserine syntase (n-C14:0) (EC 2.7.8.8), encoded by HMPREF9348_RS17630. MetaNetX MNXR69813.
- proton + phosphatidylserine (ditetradecanoyl, n-C14:0) → Carbon dioxide + phosphatidylethanolamine (ditetradecanoyl, n-C14:0) in the cytosol. Phosphatidylserine decarboxylase (n-C14:0) (EC 4.1.1.65), encoded by HMPREF9348_RS06030. MetaNetX MNXR69802.
- N-Acyl-L-amino acid + Water ⇌ R total + proton + L-2-Amino acid in the cytosol. N-Acyl-L-amino-acid amidohydrolase, encoded by WP_001277809.1.
- ATP + Coenzyme A + Pimelate → AMP + Pimeloyl-CoA + Diphosphate in the cytosol. 6-carboxyhexanoate-CoA ligase (EC 6.2.1.14), no gene assigned. MetaNetX MNXR1141.
- 1,2-Diacyl-sn-glycerol (didodecanoyl, n-C12:0) + ATP → ADP + proton + 1,2-didodecanoyl-sn-glycerol 3-phosphate in the cytosol. diacylglycerol kinase (n-C12:0) (EC 2.7.1.107), encoded by WP_000002907.1 or HMPREF9348_RS11005. MetaNetX MNXR94179.
- 1,2-Diacyl-sn-glycerol (ditetradecanoyl, n-C14:0) + ATP → ADP + proton + 1,2-ditetradecanoyl-sn-glycerol 3-phosphate in the cytosol. diacylglycerol kinase (n-C14:0) (EC 2.7.1.107), encoded by WP_000002907.1 or HMPREF9348_RS11005. MetaNetX MNXR94180.
- 1,2-Diacyl-sn-glycerol (ditetradec-7-enoyl, n-C14:1) + ATP → ADP + proton + 1,2-ditetradec-7-enoyl-sn-glycerol 3-phosphate in the cytosol. diacylglycerol kinase (n-C14:1) (EC 2.7.1.107), encoded by HMPREF9348_RS11005 or WP_000002907.1. MetaNetX MNXR94181.
- 1,2-Diacyl-sn-glycerol (dihexadecanoyl, n-C16:0) + ATP → ADP + proton + 1,2-dihexadecanoyl-sn-glycerol 3-phosphate in the cytosol. diacylglycerol kinase (n-C16:0) (EC 2.7.1.107), encoded by WP_000002907.1 or HMPREF9348_RS11005. MetaNetX MNXR82117.
- 1,2-Diacyl-sn-glycerol (dihexadec-9-enoyl, n-C16:1) + ATP → ADP + proton + 1,2-dihexadec-9-enoyl-sn-glycerol 3-phosphate in the cytosol. diacylglycerol kinase (n-C16:1) (EC 2.7.1.107), encoded by WP_000002907.1 or HMPREF9348_RS11005. MetaNetX MNXR94182.
- 1,2-Diacyl-sn-glycerol (dioctadecanoyl, n-C18:0) + ATP → ADP + proton + 1,2-dioctadecanoyl-sn-glycerol 3-phosphate in the cytosol. diacylglycerol kinase (n-C18:0) (EC 2.7.1.107), encoded by HMPREF9348_RS11005 or WP_000002907.1. MetaNetX MNXR94183.
- 1,2-Diacyl-sn-glycerol (dioctadec-11-enoyl, n-C18:1) + ATP → ADP + proton + 1,2-dioctadec-11-enoyl-sn-glycerol 3-phosphate in the cytosol. diacylglycerol kinase (n-C18:1) (EC 2.7.1.107), encoded by WP_000002907.1 or HMPREF9348_RS11005. MetaNetX MNXR94184.
- (2-Aminoethyl)phosphonate + CTP + proton → CMP-2-aminoethylphosphonate + Diphosphate in the cytosol. Ethanolamine-Phosphate Cytidylyltransferase (EC 2.7.7.14), encoded by HMPREF9348_RS12565.
- sn-Glycero-3-phosphocholine + Water → Choline + Glycerol 3-phosphate + proton in the cytosol. Glycerophosphodiester Phosphodiesterase (Glycerophosphocholine) (EC 3.1.4.2, 3.1.4.46), encoded by (WP_001067209.1 or HMPREF9348_RS15940 or WP_000768973.1) or HMPREF9348_RS23160. Rhea 16064; KEGG R01030; MetaNetX MNXR100410.
- Choline + Nicotinamide adenine dinucleotide phosphate ⇌ betaine aldehyde + proton + Nicotinamide adenine dinucleotide phosphate - reduced in the cytosol. Choline dehydrogenase (NADP), encoded by HMPREF9348_RS07395 or WP_024198508.1 or HMPREF9348_RS17745 or HMPREF9348_RS03575 or HMPREF9348_RS09730 or WP_000737352.1 or WP_001443420.1 or HMPREF9348_RS24085.
- cholesterol + Phosphatidylcholine → lysophosphatidylcholine + cholesterol ester in the cytosol. Phosphatidylcholine:Sterol O-Acyltransferase (EC 2.3.1.43), encoded by WP_000118833.1 or WP_000524966.1 or HMPREF9348_RS01805. Rhea 21207; KEGG R02114.
- 2-Acyl-Sn-Glycero-3-Phosphocholine ⇌ lysophosphatidylcholine in the cytosol. Lysolecithin 2,3-acylmutase, encoded by HMPREF9348_RS20320 or WP_000071134.1.
- 1,2-Dianteisoheptadecanoyl-sn-glycerol + ATP → ADP + proton + 1,2-dianteisoheptadecanoyl-sn-glycerol 3-phosphate (14-methyl-hexadecanoyl, anteiso-C17) in the cytosol. anteisoheptadecanoyl-Diacylglycerol kinase (EC 2.7.1.107), encoded by WP_000002907.1 or HMPREF9348_RS11005. MetaNetX MNXR28711.
- 1,2-Dianteisopentadecanoyl-sn-glycerol + ATP → ADP + proton + 1,2-dianteisopentadecanoyl-sn-glycerol 3-phosphate (12-methyl-tetradecanoyl, anteiso-C15) in the cytosol. anteisopentadecanoyl-Diacylglycerol kinase (EC 2.7.1.107), encoded by WP_000002907.1 or HMPREF9348_RS11005. MetaNetX MNXR28714.
- 1,2-Diisoheptadecanoyl-sn-glycerol + ATP → ADP + proton + 1,2-diisoheptadecanoyl-sn-glycerol 3-phosphate (15-methyl-hexadecanoyl, iso-C17) in the cytosol. isoheptadecanoyl-Diacylglycerol kinase (EC 2.7.1.107), encoded by HMPREF9348_RS11005 or WP_000002907.1. MetaNetX MNXR28710.
- 1,2-Diisohexadecanoyl-sn-glycerol + ATP → ADP + proton + 1,2-diisohexadecanoyl-sn-glycerol 3-phosphate (14-methyl-pentadecanoyl, iso-C16) in the cytosol. isohexadecanoyl-Diacylglycerol kinase (EC 2.7.1.107), encoded by HMPREF9348_RS11005 or WP_000002907.1. MetaNetX MNXR28715.
- 1,2-Diisopentadecanoyl-sn-glycerol + ATP → ADP + proton + 1,2-diisopentadecanoyl-sn-glycerol 3-phosphate (13-methyl-tetradecanoyl, iso-C15) in the cytosol. isopentadecanoyl-Diacylglycerol kinase (EC 2.7.1.107), encoded by WP_000002907.1 or HMPREF9348_RS11005. MetaNetX MNXR28713.
- 1,2-Diisotetradecanoyl-sn-glycerol + ATP → ADP + proton + 1,2-diisotetradecanoyl-sn-glycerol 3-phosphate (12-methyl-tridecanoyl, iso-C14) in the cytosol. isotetradecanoyl-Diacylglycerol kinase (EC 2.7.1.107), encoded by WP_000002907.1 or HMPREF9348_RS11005. MetaNetX MNXR28712.
- 1-Acyl-sn-glycero-3-phosphoethanolamine (n-C12:0) + Water → laurate + sn-Glycero-3-phosphoethanolamine + proton in the cytosol. Lysophospholipase L1 (2-acylglycerophosphoethanolamine, n-C12:0) (EC 3.1.1.5), encoded by HMPREF9348_RS09330 or WP_000487654.1. MetaNetX MNXR94194.
- sn-Glycero-3-phosphoethanolamine + Water → Ethanolamine + Glycerol 3-phosphate + proton in the cytosol. Glycerophosphodiester phosphodiesterase (Glycerophosphoethanolamine) (EC 3.1.4.46), encoded by (WP_000768973.1 or WP_001067209.1 or HMPREF9348_RS15940) or HMPREF9348_RS23160. MetaNetX MNXR2803.
- 1-Acyl-sn-glycero-3-phosphoethanolamine (n-C14:0) + Water → sn-Glycero-3-phosphoethanolamine + proton + tetradecanoate (n-C14:0) in the cytosol. Lysophospholipase L1 (2-acylglycerophosphoethanolamine, n-C14:0) (EC 3.1.1.5), encoded by WP_000487654.1 or HMPREF9348_RS09330. MetaNetX MNXR3277.
- 1-Acyl-sn-glycero-3-phosphoethanolamine (n-C14:1) + Water → sn-Glycero-3-phosphoethanolamine + proton + tetradecenoate (n-C14:1) in the cytosol. Lysophospholipase L1 (2-acylglycerophosphoethanolamine, n-C14:1) (EC 3.1.1.5), encoded by WP_000487654.1 or HMPREF9348_RS09330. MetaNetX MNXR94195.
- 1-Acyl-sn-glycero-3-phosphoethanolamine (n-C16:0) + Water → sn-Glycero-3-phosphoethanolamine + proton + Hexadecanoate (n-C16:0) in the cytosol. Lysophospholipase L1 (2-acylglycerophosphoethanolamine, n-C16:0) (EC 3.1.1.5), encoded by HMPREF9348_RS09330 or WP_000487654.1. MetaNetX MNXR3279.
- 1-Acyl-sn-glycero-3-phosphoethanolamine (n-C16:1) + Water → sn-Glycero-3-phosphoethanolamine + proton + Hexadecenoate (n-C16:1) in the cytosol. Lysophospholipase L1 (2-acylglycerophosphoethanolamine, n-C16:1) (EC 3.1.1.5), encoded by WP_000487654.1 or HMPREF9348_RS09330. MetaNetX MNXR94196.
- 1-Acyl-sn-glycero-3-phosphoethanolamine (n-C18:0) + Water → sn-Glycero-3-phosphoethanolamine + proton + octadecanoate (n-C18:0) in the cytosol. Lysophospholipase L1 (2-acylglycerophosphoethanolamine, n-C18:0) (EC 3.1.1.5), encoded by HMPREF9348_RS09330 or WP_000487654.1. MetaNetX MNXR80382.
- 1-Acyl-sn-glycero-3-phosphoethanolamine (n-C18:1) + Water → sn-Glycero-3-phosphoethanolamine + proton + octadecenoate (n-C18:1) in the cytosol. Lysophospholipase L1 (2-acylglycerophosphoethanolamine, n-C18:1) (EC 3.1.1.5), encoded by HMPREF9348_RS09330 or WP_000487654.1. MetaNetX MNXR80383.
- 1-Acyl-sn-glycero-3-phosphoglycerol (n-C12:0) + Water → laurate + Glycerophosphoglycerol + proton in the cytosol. Lysophospholipase L1 (2-acylglycerophosphoglycerol, n-C12:0) (EC 3.1.1.5), encoded by WP_000487654.1 or HMPREF9348_RS09330. MetaNetX MNXR94197.
- Glycerophosphoglycerol + Water → Glycerol 3-phosphate + Glycerol + proton in the cytosol. Glycerophosphodiester phosphodiesterase (Glycerophosphoglycerol) (EC 3.1.4.46), encoded by (WP_001067209.1 or HMPREF9348_RS15940 or WP_000768973.1) or HMPREF9348_RS23160. MetaNetX MNXR69183.
- 1-Acyl-sn-glycero-3-phosphoglycerol (n-C14:0) + Water → Glycerophosphoglycerol + proton + tetradecanoate (n-C14:0) in the cytosol. Lysophospholipase L1 (2-acylglycerophosphoglycerol, n-C14:0) (EC 3.1.1.5), encoded by WP_000487654.1 or HMPREF9348_RS09330. MetaNetX MNXR94198.
- 1-Acyl-sn-glycero-3-phosphoglycerol (n-C14:1) + Water → Glycerophosphoglycerol + proton + tetradecenoate (n-C14:1) in the cytosol. Lysophospholipase L1 (2-acylglycerophosphoglycerol, n-C14:1) (EC 3.1.1.5), encoded by HMPREF9348_RS09330 or WP_000487654.1. MetaNetX MNXR94199.
- 1-Acyl-sn-glycero-3-phosphoglycerol (n-C16:0) + Water → Glycerophosphoglycerol + proton + Hexadecanoate (n-C16:0) in the cytosol. Lysophospholipase L1 (2-acylglycerophosphoglycerol, n-C16:0) (EC 3.1.1.5), encoded by WP_000487654.1 or HMPREF9348_RS09330. MetaNetX MNXR94200.
- 1-Acyl-sn-glycero-3-phosphoglycerol (n-C16:1) + Water → Glycerophosphoglycerol + proton + Hexadecenoate (n-C16:1) in the cytosol. Lysophospholipase L1 (2-acylglycerophosphoglycerol, n-C16:1) (EC 3.1.1.5), encoded by WP_000487654.1 or HMPREF9348_RS09330. MetaNetX MNXR94201.
- 1-Acyl-sn-glycero-3-phosphoglycerol (n-C18:0) + Water → Glycerophosphoglycerol + proton + octadecanoate (n-C18:0) in the cytosol. Lysophospholipase L1 (2-acylglycerophosphoglycerol, n-C18:0) (EC 3.1.1.5), encoded by WP_000487654.1 or HMPREF9348_RS09330. MetaNetX MNXR94202.
- 1-Acyl-sn-glycero-3-phosphoglycerol (n-C18:1) + Water → Glycerophosphoglycerol + proton + octadecenoate (n-C18:1) in the cytosol. Lysophospholipase L1 (2-acylglycerophosphoglycerol, n-C18:1) (EC 3.1.1.5), encoded by WP_000487654.1 or HMPREF9348_RS09330. MetaNetX MNXR69346.
- 2-dodecanoyl-sn-glycerol 3-phosphate + Water → laurate + Glycerol 3-phosphate + 2 proton in the cytosol. Lysophospholipase L2 (2-acylglycerophosphotidate, n-C12:0) (EC 3.1.1.5), encoded by WP_000487654.1 or HMPREF9348_RS09330. MetaNetX MNXR69347.
- 2-tetradecanoyl-sn-glycerol 3-phosphate + Water → Glycerol 3-phosphate + 2 proton + tetradecanoate (n-C14:0) in the cytosol. Lysophospholipase L2 (2-acylglycerophosphotidate, n-C14:0) (EC 3.1.1.5), encoded by HMPREF9348_RS09330 or WP_000487654.1. MetaNetX MNXR69348.
- 2-tetradec-7-enoyl-sn-glycerol 3-phosphate + Water → Glycerol 3-phosphate + 2 proton + tetradecenoate (n-C14:1) in the cytosol. Lysophospholipase L2 (2-acylglycerophosphotidate, n-C14:1) (EC 3.1.1.5), encoded by HMPREF9348_RS09330 or WP_000487654.1. MetaNetX MNXR69349.
- 2-hexadecanoyl-sn-glycerol 3-phosphate + Water → Glycerol 3-phosphate + 2 proton + Hexadecanoate (n-C16:0) in the cytosol. Lysophospholipase L2 (2-acylglycerophosphotidate, n-C16:0) (EC 3.1.1.5), encoded by HMPREF9348_RS09330 or WP_000487654.1. MetaNetX MNXR83224.
- 2-hexadec-9-enoyl-sn-glycerol 3-phosphate + Water → Glycerol 3-phosphate + 2 proton + Hexadecenoate (n-C16:1) in the cytosol. Lysophospholipase L2 (2-acylglycerophosphotidate, n-C16:1) (EC 3.1.1.5), encoded by WP_000487654.1 or HMPREF9348_RS09330. MetaNetX MNXR80385.
- 2-octadecanoyl-sn-glycerol 3-phosphate + Water → Glycerol 3-phosphate + 2 proton + octadecanoate (n-C18:0) in the cytosol. Lysophospholipase L2 (2-acylglycerophosphotidate, n-C18:0) (EC 3.1.1.5), encoded by HMPREF9348_RS09330 or WP_000487654.1. MetaNetX MNXR83225.
- 2-octadec-11-enoyl-sn-glycerol 3-phosphate + Water → Glycerol 3-phosphate + 2 proton + octadecenoate (n-C18:1) in the cytosol. Lysophospholipase L2 (2-acylglycerophosphotidate, n-C18:1) (EC 3.1.1.5), encoded by HMPREF9348_RS09330 or WP_000487654.1. MetaNetX MNXR69352.
- 2-Acyl-sn-glycero-3-phosphoethanolamine (n-C12:0) + Water → laurate + sn-Glycero-3-phosphoethanolamine + proton in the cytosol. Lysophospholipase L2 (2-acylglycerophosphoethanolamine, n-C12:0) (EC 3.1.1.5), encoded by HMPREF9348_RS09330 or WP_000487654.1. MetaNetX MNXR94217.
- 2-Acyl-sn-glycero-3-phosphoethanolamine (n-C14:0) + Water → sn-Glycero-3-phosphoethanolamine + proton + tetradecanoate (n-C14:0) in the cytosol. Lysophospholipase L2 (2-acylglycerophosphoethanolamine, n-C14:0) (EC 3.1.1.5), encoded by WP_000487654.1 or HMPREF9348_RS09330. MetaNetX MNXR3312.
- 2-Acyl-sn-glycero-3-phosphoethanolamine (n-C14:1) + Water → sn-Glycero-3-phosphoethanolamine + proton + tetradecenoate (n-C14:1) in the cytosol. Lysophospholipase L2 (2-acylglycerophosphoethanolamine, n-C14:1) (EC 3.1.1.5), encoded by WP_000487654.1 or HMPREF9348_RS09330. MetaNetX MNXR94218.
- 2-Acyl-sn-glycero-3-phosphoethanolamine (n-C16:0) + Water → sn-Glycero-3-phosphoethanolamine + proton + Hexadecanoate (n-C16:0) in the cytosol. Lysophospholipase L2 (2-acylglycerophosphoethanolamine, n-C16:0) (EC 3.1.1.5), encoded by WP_000487654.1 or HMPREF9348_RS09330. MetaNetX MNXR69370.
- 2-Acyl-sn-glycero-3-phosphoethanolamine (n-C16:1) + Water → sn-Glycero-3-phosphoethanolamine + proton + Hexadecenoate (n-C16:1) in the cytosol. Lysophospholipase L2 (2-acylglycerophosphoethanolamine, n-C16:1) (EC 3.1.1.5), encoded by HMPREF9348_RS09330 or WP_000487654.1. MetaNetX MNXR94219.
- 2-Acyl-sn-glycero-3-phosphoethanolamine (n-C18:0) + Water → sn-Glycero-3-phosphoethanolamine + proton + octadecanoate (n-C18:0) in the cytosol. Lysophospholipase L2 (2-acylglycerophosphoethanolamine, n-C18:0) (EC 3.1.1.5), encoded by WP_000487654.1 or HMPREF9348_RS09330. MetaNetX MNXR69371.
- 2-Acyl-sn-glycero-3-phosphoethanolamine (n-C18:1) + Water → sn-Glycero-3-phosphoethanolamine + proton + octadecenoate (n-C18:1) in the cytosol. Lysophospholipase L2 (2-acylglycerophosphoethanolamine, n-C18:1) (EC 3.1.1.5), encoded by HMPREF9348_RS09330 or WP_000487654.1. MetaNetX MNXR94220.
- 2-Acyl-sn-glycero-3-phosphoglycerol (n-C12:0) + Water → laurate + Glycerophosphoglycerol + proton in the cytosol. Lysophospholipase L2 (2-acylglycerophosphoglycerol, n-C12:0) (EC 3.1.1.5), encoded by HMPREF9348_RS09330 or WP_000487654.1. MetaNetX MNXR94221.
- 2-Acyl-sn-glycero-3-phosphoglycerol (n-C14:0) + Water → Glycerophosphoglycerol + proton + tetradecanoate (n-C14:0) in the cytosol. Lysophospholipase L2 (2-acylglycerophosphoglycerol, n-C14:0) (EC 3.1.1.5), encoded by WP_000487654.1 or HMPREF9348_RS09330. MetaNetX MNXR94222.
- 2-Acyl-sn-glycero-3-phosphoglycerol (n-C14:1) + Water → Glycerophosphoglycerol + proton + tetradecenoate (n-C14:1) in the cytosol. Lysophospholipase L2 (2-acylglycerophosphoglycerol, n-C14:1) (EC 3.1.1.5), encoded by WP_000487654.1 or HMPREF9348_RS09330. MetaNetX MNXR94223.
- 2-Acyl-sn-glycero-3-phosphoglycerol (n-C16:0) + Water → Glycerophosphoglycerol + proton + Hexadecanoate (n-C16:0) in the cytosol. Lysophospholipase L2 (2-acylglycerophosphoglycerol, n-C16:0) (EC 3.1.1.5), encoded by HMPREF9348_RS09330 or WP_000487654.1. MetaNetX MNXR94224.
- 2-Acyl-sn-glycero-3-phosphoglycerol (n-C16:1) + Water → Glycerophosphoglycerol + proton + Hexadecenoate (n-C16:1) in the cytosol. Lysophospholipase L2 (2-acylglycerophosphoglycerol, n-C16:1) (EC 3.1.1.5), encoded by HMPREF9348_RS09330 or WP_000487654.1. MetaNetX MNXR94225.
- 2-Acyl-sn-glycero-3-phosphoglycerol (n-C18:0) + Water → Glycerophosphoglycerol + proton + octadecanoate (n-C18:0) in the cytosol. Lysophospholipase L2 (2-acylglycerophosphoglycerol, n-C18:0) (EC 3.1.1.5), encoded by WP_000487654.1 or HMPREF9348_RS09330. MetaNetX MNXR94226.
- 2-Acyl-sn-glycero-3-phosphoglycerol (n-C18:1) + Water → Glycerophosphoglycerol + proton + octadecenoate (n-C18:1) in the cytosol. Lysophospholipase L2 (2-acylglycerophosphoglycerol, n-C18:1) (EC 3.1.1.5), encoded by WP_000487654.1 or HMPREF9348_RS09330. MetaNetX MNXR94227.
- Water + Serine phosphoethanolamine ⇌ O-phosphonatoethanaminium(1-) + proton + L-serine in the cytosol. Serine-phosphoethanolamine ethanolaminephosphohydrolase, encoded by HMPREF9348_RS00430 or HMPREF9348_RS21040.
- CTP + O-phosphonatoethanaminium(1-) + proton → CDP-ethanolamine(1-) + Diphosphate in the cytosol. Phosphoethanolamine Cytidyltransferase (EC 2.7.7.14), encoded by HMPREF9348_RS12565. Rhea 24595; KEGG R02038; MetaNetX MNXR102498.
- 1-alkyl 2-acylglycerol + CDP-ethanolamine(1-) + proton → 1-alkyl 2-acylglycerol 3-phosphoethanolamine + CMP + Water in the cytosol. Alkyl Acylglycerol Phosphoethanolamine Transferase, encoded by WP_000964131.1 or HMPREF9348_RS09995.
- S-Adenosyl-L-methionine + O-phosphonatoethanaminium(1-) ⇌ N-methylethanolaminium phosphate(1-) + S-Adenosyl-L-homocysteine + proton in the cytosol. S-Adenosyl-L-Methionine:Ethanolamine-Phosphate N-Methyltransferase (EC 2.1.1.103), encoded by WP_000139068.1. KEGG R02037; MetaNetX MNXR105345.
- N-methylethanolaminium phosphate(1-) + CTP + proton ⇌ CDP-N-methylethanolamine + Diphosphate in the cytosol. CTP:N-methylethanolamine-phosphate cytidylyltransferase, encoded by WP_000246138.1 or HMPREF9348_RS13775.